A KEGG organism pathway
Organism: Xylella fastidiosa 9a5c (Prokaryotes > Bacteria > other Gammaproteobacteria > Xylella)
Genes are placed on KEGG's reference pathway by orthology. The organism may not use every step.

Genes:
* XF_0799: D-alanine--D-alanine ligase B [K01921; EC 6.3.2.4]
* XF_0852: alanine racemase [K01775; EC 5.1.1.1]
* XF_0794: UDP-N-acetylmuramoylalanyl-D-glutamyl-2,6-diaminopimelate--D-alanyl-D-alanyl ligase [K01929; EC 6.3.2.10]
* XF_0795: phospho-N-acetylmuramoyl-pentapeptide-transferase [K01000; EC 2.7.8.13]
* XF_0797: UDP-N-acetylglucosamine--N-acetylmuramyl-(pentapeptide) pyrophosphoryl-undecaprenol [K02563; EC 2.4.1.227]
* XF_0881: hypothetical protein [K07260; EC 3.4.17.14]

This pathway is Vancomycin resistance - Xylella fastidiosa 9a5c.
KEGG pathway xfa01502
Class: Human Diseases > Drug resistance: antimicrobial

Vancomycin (VCM) is a glycopeptide antibiotic agent that inhibits the synthesis of peptidolgycan in the production of bacterial cell walls. It is active in most Gram-positive bacteria and acts by binding to the D-Ala-D-Ala C-terminus of pentapeptide, thus blocking the addition of subunits to the peptidoglycan backbone. The resistance to VCM was first described among enterococci in the late 1980s in Europe. Subsequently, vancomycin-resistant enteococci (VRE) have been observed in many countries. The genes encoding resistance are carried on plasmids that can tranfer themselves from cell to cell and on tranponsons that can jump from plamids to the chromosome. Up to now, at least six resistance operon types are characterized, namely VanA, VanB, VanC, VanD, VanE and VanG. The VanA and VanB operons are detected on plasmids or in the chromosome, whereas the rest are found in the chromosome. In addition, Streptomyces, which is non-pathogenic, non-glycopeptide-producing actinomycete, also shows high-level resistance to VCM. In Streptomyces, novel genes (vanK and vanJ) are characterized with no counterparts found in the resistance clusters of pathogenic bacteria. The expression of vancomycin resistance pathway is induced by the VanS-VanR two component system, and D-Ala-D-Lac or D-Ala-D-Ser dipsipeptides are formed in place of D-Ala-D-Ala dipeptide. Thus, VCM cannot bind to pentadepsipeptide[D-Lac] or pentadepsipeptide[D-Ser]. The D-Ala-D-Lac variation shows high levels of resistance to VCM, especially in VanA type, wheras the D-Ala-D-Ser variation shows low levels of resistance. The modified pepidoglycan can interact with cross-linking enzymes (PBPs), thus cell wall is successfully formed.
